Lactobacillus delbrueckii subsp. bulgaricus 2038 (Tjmoutinho/Lactobacillus): Alanine, aspartate and glutamate metabolism
Organism: Lactobacillus delbrueckii subsp. bulgaricus 2038
9 reactions and 8 genes.
The model file names no subsystems; reactions are grouped by the subsystem or pathway that their identifiers have in BiGG, VMH, KEGG or MetaCyc, so a group may be only a fragment of its pathway.

- L-Argininosuccinate <-> L-Arginine + Fumarate in the cytosol. 2-(Nomega-L-arginino)succinate arginine-lyase (fumarate-forming) (EC 4.3.2.1), encoded by 353496_._3_._peg_._804 or 353496_._3_._peg_._805.
- L-Aspartate <-> NH3 + Fumarate in the cytosol. L-Aspartate ammonia-lyase (EC 3.5.1.38, 4.3.1.1), encoded by 353496_._3_._peg_._1628.
- H2O + N-Acetyl-L-aspartate <-> Acetate + L-Aspartate in the cytosol. N-Acetyl-L-aspartate amidohydrolase (EC 3.5.1.15), encoded by 353496_._3_._peg_._290.
- H2O + ATP + L-Aspartate + L-Glutamine -> PPi + AMP + L-Glutamate + 2 H+ + L-Asparagine in the cytosol. L-aspartate:L-glutamine amido-ligase (AMP-forming) (EC 6.3.5.4), encoded by 353496_._3_._peg_._881.
- ATP + NH3 + L-Glutamate -> ADP + Phosphate + L-Glutamine + H+ in the cytosol. L-Glutamate:ammonia ligase (ADP-forming) (EC 6.3.1.2), encoded by 353496_._3_._peg_._1381.
- NADP + 2 L-Glutamate -> NADPH + 2-Oxoglutarate + L-Glutamine + H+ in the cytosol. L-Glutamate:NADP+ oxidoreductase (transaminating) (EC 1.4.1.13), no gene assigned.
- L-Glutamate + Oxaloacetate -> 2-Oxoglutarate + L-Aspartate in the cytosol. L-Aspartate:2-oxoglutarate aminotransferase (EC 2.6.1.1), no gene assigned.
- ATP + NH3 + L-Aspartate -> PPi + AMP + 2 H+ + L-Asparagine in the cytosol. L-Aspartate:ammonia ligase (AMP-forming) (EC 6.3.1.1, 6.3.5.4), encoded by 353496_._3_._peg_._1123.
- H2O + 2 ATP + CO2 + NH3 <-> 2 ADP + Phosphate + 3 H+ + Carbamoylphosphate in the cytosol. Carbon-dioxide:ammonia ligase (ADP-forming,carbamate-phosphorylating) (EC 6.3.4.16, 6.3.4.16-), encoded by 353496_._3_._peg_._320.

Genes: 353496_._3_._peg_._881, 353496_._3_._peg_._804, 353496_._3_._peg_._805, 353496_._3_._peg_._290, 353496_._3_._peg_._1123, 353496_._3_._peg_._1381, 353496_._3_._peg_._320, 353496_._3_._peg_._1628